One subsystem of 1236608.7 (emmamglass/Bacterial_Pathogens_GENRE_Database), a genome-scale metabolic model of Moraxella catarrhalis BBH18: 15 reactions and 9 genes.
The model file names no subsystems; reactions are grouped by the subsystem or pathway that their identifiers have in BiGG, VMH, KEGG or MetaCyc, so a group may be only a fragment of its pathway.
Gene identifiers with a prefix, such as mct:MCR_1894, appear to be sequence matches in KEGG and can belong to other species.

reaction | equation | compartment | EC | gene rule | PMID
O-Phospho-4-hydroxy-L-threonine phospho-lyase (adding water) | 4-(Phosphonooxy)-threonine + H2O → 4-Hydroxy-L-threonine + Phosphate | cytosol | 4.2.3.1 | mct:MCR_1894 | -
NAD-dependent threonine 4-phosphate dehydrogenase | NAD + 4-(Phosphonooxy)-threonine ⇌ 2-Amino-3-oxo-4-phosphonooxybutyrate + NADH + H+ | cytosol | 1.1.1.262 | mct:MCR_1033 | -
rxn05116 | H+ + 2-Amino-3-oxo-4-phosphonooxybutyrate → CO2 + 3-Amino-2-oxopropyl phosphate | cytosol | - | mct:MCR_1033 | -
pyridoxine 5'-phosphate synthase | 3-Amino-2-oxopropyl phosphate + 1-deoxy-D-xylulose5-phosphate → Pyridoxine phosphate + 2 H2O + Phosphate + H+ | cytosol | 2.6.99.2 | dpr:Despr_1292 or mct:MCR_1699 | -
1.4.3.5 (Plastidal) | O2 + Pyridoxine phosphate → Pyridoxal phosphate + H2O2 | cytosol | 1.4.3.5 | mct:MCR_0701 | -
R07456 | Pyridoxal phosphate + L-Glutamate → L-Glutamine + Glyceraldehyde3-phosphate + D-Ribulose5-phosphate | cytosol | - | minf:MESINF_0478 | -
Rxnbwi-11.D | ATP + Pyridoxal ⇌ ADP + Pyridoxal phosphate + H+ | cytosol | 2.7.1.35 | rsk:RSKD131_0231 | -
2.7.1.35 (Plastidal) | ATP + Pyridoxol ⇌ ADP + H+ + Pyridoxine phosphate | cytosol | 2.7.1.-, 2.7.1.35 | rsk:RSKD131_0231 | -
O-Phospho-4-hydroxy-L-threonine:2-oxoglutarate aminotransferase | 4-(Phosphonooxy)-threonine + 2-Oxoglutarate ⇌ L-Glutamate + 2-Oxo-3-hydroxy-4-phosphobutanoate | cytosol | 2.6.1.52 | mct:MCR_1203 | -
4-phospho-D-erythronate:NAD+ 2-oxidoreductase | 4-Phosphoerythronate + NAD ⇌ 2-Oxo-3-hydroxy-4-phosphobutanoate + NADH + H+ | cytosol | 1.1.1.290 | mct:MCR_0409 | -
Pyridoxine:oxygen oxidoreductase (deaminating) | Pyridoxol + O2 → Pyridoxal + H2O2 | cytosol | 1.1.3.12, 1.4.3.5 | mct:MCR_0701 | -
Pyridoxamine:oxygen oxidoreductase (deaminating) | PM + H2O + O2 → NH3 + H2O2 + Pyridoxal | cytosol | 1.4.3.5 | mct:MCR_0701 | -
2.7.1.35 (Plastidal) | ATP + PM ⇌ ADP + H+ + Pyridoxamine phosphate | cytosol | 2.7.1.35 | rsk:RSKD131_0231 | -
1.4.3.5 (Plastidal) | Pyridoxamine phosphate + H2O + O2 → NH3 + Pyridoxal phosphate + H2O2 | cytosol | 1.4.3.5 | mct:MCR_0701 | -
D-erythrose 4-phosphate:NAD+ oxidoreductase | H2O + NAD + D-Erythrose4-phosphate ⇌ 4-Phosphoerythronate + NADH + 2 H+ | cytosol | 1.2.1.72 | - | -

Subsystem: Vitamin B6 metabolism